One subsystem of AGORA2 Streptococcus mutans 14D, a genome-scale metabolic model of Streptococcus mutans 14D, version 2.01: 61 reactions and 34 genes.

1. R07384
   CMP + 2 proton + Plasmenylethanolamine <-> 1-Alkenyl-2-acylglycerol + CDP-ethanolamine(1-)  (cytosol)
   Genes: WP_002277953.1 or SMU92_RS04975

2. CDP-glycerol polyglycerophosphate glycerophosphotransferase
   N-Acetyl-beta-D-mannosaminyl-1,4-N-acetyl-D- glucosaminyldiphosphoundecaprenol + 45 CDPglycerol <-> 45 CMP + 45 proton + Prenol-45n teichoic acid  (cytosol)

3. D-alanine-polyphosphoribitol ligase
   45 D-alanine + 45 ATP + Prenol-45n teichoic acid -> 45 AMP + 45 Water + 45 Diphosphate + Prenol-45n teichoic acid-alanine substituted  (cytosol)
   Genes: SMU92_RS02965 and (SMU92_RS02955 or dltC) and SMU92_RS02950 and SMU92_RS02960

4. Teichoic acid D-alanine substituted export
   Peptidoglycan polymer (n-1 subunits) + Prenol-45n teichoic acid-alanine substituted <-> glycerol teichoic acid (n=45), linked, D-ala substituted + Undecaprenyl phosphate  (cytosol)

5. UDP-N-acetylglucosamine:undecaprenylphosphate N-acetylglucosamine -1-phosphate transferase, EC 2.7.8.33
   UDP-N-acetyl-alpha-D-glucosamine(2-) + Undecaprenyl phosphate -> UMP + Undecaprenyl diphospho N-acetyl-glucosamine  (cytosol)
   Genes: SMU92_RS05530

6. Minor teichoic acid synthesis (n=30)
   Water + 30 UDP-N-acetyl-D-galactosamine(2-) + 30 UDPglucose <-> minor teichoic acid (acetylgalactosamine glucose phosphate, n=30) + 30 UDP + 30 UMP  (cytosol)

7. phospho-N-acetylmuramoyl-pentapeptide-transferase (gamma-glutamate), EC 2.7.8.13
   UDP-N-acetylmuramoyl-L-alanyl-gamma-D-glutamyl-L-lysyl-D-alanyl-D-alanine + Undecaprenyl phosphate -> Undecaprenyl-diphospho-N-acetylmuramoyl-L-alanyl-gamma-D-glutamyl-L-lysyl-D-alanyl-D-alanine + UMP  (cytosol)
   Genes: SMU92_RS04975 or WP_002277953.1

8. UDP-N-acetylglucosamine-N-acetylmuramyl-(pentapeptide)pyrophosphoryl-undecaprenol N-acetylglucosamine transferase, EC 2.4.1.227
   Undecaprenyl-diphospho-N-acetylmuramoyl-L-alanyl-gamma-D-glutamyl-L-lysyl-D-alanyl-D-alanine + UDP-N-acetyl-alpha-D-glucosamine(2-) -> proton + Undecaprenyl-diphospho-N-acetylmuramoyl-(N-acetylglucosamine)-L-alanyl-gamma-D-glutamyl-L-lysyl-D-alanyl-D-alanine + UDP  (cytosol)
   Genes: WP_002266313.1 or SMU92_RS03975

9. glutamine synthetase (uaaGgla), EC 6.3.1.2
   ATP + Ammonium + Undecaprenyl-diphospho-N-acetylmuramoyl-(N-acetylglucosamine)-L-alanyl-gamma-D-glutamyl-L-lysyl-D-alanyl-D-alanine -> ADP + proton + hydrogenphosphate + Undecaprenyl-diphospho-N-acetylmuramoyl-(N-acetylglucosamine)-L-alanyl-D-isoglutaminyl-L-lysyl-D-alanyl-D-alanine  (cytosol)
   Genes: SMU92_RS02455

10. phospho-N-acetylmuramoyl-pentapeptide-transferase (meso-2,6-diaminopimelate), EC 2.7.8.13
   Undecaprenyl phosphate + UDP-N-acetylmuramoyl-L-alanyl-D-glutamyl-meso-2,6-diaminopimeloyl-D-alanyl-D-alanine -> Undecaprenyl-diphospho-N-acetylmuramoyl-L-alanyl-D-glutamyl-meso-2,6-diaminopimeloyl-D-alanyl-D-alanine + UMP  (cytosol)
   Genes: SMU92_RS04975 or WP_002277953.1

11. UDP-N-acetylglucosamine-N-acetylmuramyl-(pentapeptide)pyrophosphoryl-undecaprenol N-acetylglucosamine transferase, EC 2.4.1.227
   UDP-N-acetyl-alpha-D-glucosamine(2-) + Undecaprenyl-diphospho-N-acetylmuramoyl-L-alanyl-D-glutamyl-meso-2,6-diaminopimeloyl-D-alanyl-D-alanine -> proton + Undecaprenyl-diphospho-N-acetylmuramoyl-(N-acetylglucosamine)-L-ala-D-glu-meso-2,6-diaminopimeloyl-D-ala-D-ala + UDP  (cytosol)
   Genes: SMU92_RS03975 or WP_002266313.1

12. glutamine synthetase (uaagmda), EC 6.3.1.2
   ATP + Ammonium + Undecaprenyl-diphospho-N-acetylmuramoyl-(N-acetylglucosamine)-L-ala-D-glu-meso-2,6-diaminopimeloyl-D-ala-D-ala -> ADP + proton + hydrogenphosphate + Undecaprenyl-diphospho-N-acetylmuramoyl-(N-acetylglucosamine)-L-alanyl-D-glutaminyl-meso-2,6-diaminopimeloyl-D-alanyl-D-alanine  (cytosol)
   Genes: SMU92_RS02455

13. Peptidoglycan subunit synthesis
   Peptidoglycan polymer (n-1 subunits) + proton + Undecaprenyl-diphospho-N-acetylmuramoyl-(N-acetylglucosamine)-L-ala-D-glu-meso-2,6-diaminopimeloyl-D-ala-D-ala -> Peptidoglycan polymer (n subunits) + Carbon dioxide + Undecaprenyl diphosphate  (cytosol)
   Genes: SMU92_RS03595 or SMU92_RS07125 or SMU92_RS06380

14. undecaprenyl-diphosphatase, EC 3.6.1.27
   Water + Undecaprenyl diphosphate -> proton + hydrogenphosphate + Undecaprenyl phosphate  (cytosol)
   Genes: WP_002283000.1 or SMU92_RS05540

15. Teichoic acid glucose substituted export
   Peptidoglycan polymer (n-1 subunits) + Prenol-45n teichoic acid-glucose substituted <-> glycerol teichoic acid (n=45), linked, glucose substituted + Undecaprenyl phosphate  (cytosol)

16. Teichoic acid unsubstituted export
   Peptidoglycan polymer (n-1 subunits) + Prenol-45n teichoic acid <-> glycerol teichoic acid (n=45), linked, unsubstituted + Undecaprenyl phosphate  (cytosol)

17. Polyglycerol-phosphate alpha-glucosyltransferase
   Prenol-45n teichoic acid + 45 UDPglucose <-> 45 proton + Prenol-45n teichoic acid-glucose substituted + 45 UDP  (cytosol)

18. Ethanolamine ammonia-lyase, EC 4.3.1.7
   Ethanolamine -> Acetaldehyde + Ammonium  (cytosol)
   Genes: SMU92_RS07235 or WP_002266375.1

19. glucosamine-1-phosphate N-acetyltransferase, EC 2.3.1.157
   Acetyl-CoA + D-Glucosamine 1-phosphate -> N-Acetyl-D-glucosamine 1-phosphate + Coenzyme A + proton  (cytosol)
   Genes: 857113.3.1808_5_4.peg

20. glutamine synthetase (uaaAgld), EC 6.3.1.2
   ATP + Ammonium + Undecaprenyl-diphospho-N-acetylmuramoyl-(N-acetylglucosamine)-L-alanyl-D-glutamyl-L-lysyl-D-alanyl-D-alanine -> ADP + proton + hydrogenphosphate + Undecaprenyl-diphospho-N-acetylmuramoyl-(N-acetylglucosamine)-L-alanyl-D-glutaminyl-L-lysyl-D-alanyl-D-alanine  (cytosol)
   Genes: SMU92_RS02455

21. Hexadecanoyl(palmitoyl)-glycerol-3-phosphate O-acyltransferase
   Glycerol 3-phosphate + fa6coa,Iso-C16:0 CoA Isohexadecanoyl-CoA <-> 1-hexadecanoyl-sn-glycerol 3-phosphate + Coenzyme A  (cytosol)
   Genes: WP_002268210.1 or (SMU92_RS01620 and SMU92_RS07555)

22. isoheptadecanoyl-UDP-glucosyltransferase (monoglucosyl)
   1,2-Diisoheptadecanoyl-sn-glycerol + UDPglucose <-> proton + Monoglucosyl-1,2 diisoheptadecanoylglycerol + UDP  (cytosol)

23. isoheptadecanoyl-UDP-glucosyltransferase (diglucosyl)
   Monoglucosyl-1,2 diisoheptadecanoylglycerol + UDPglucose <-> Diglucosyl-1,2 diisoheptadecanoylglycerol + proton + UDP  (cytosol)

24. isoheptadecanoyl-lipoteichoic acid synthesis (n=24), linked, unsubstituted, EC 2.7.8.12
   24 CDPglycerol + Diglucosyl-1,2 diisoheptadecanoylglycerol <-> 24 CMP + 24 proton + Isoheptadecanoyllipoteichoic acid (n=24), linked, unsubstituted  (cytosol)

25. Isoheptadecanoyl-lipoteichoic acid synthesis n=24 linked glucose substituted
   Isoheptadecanoyllipoteichoic acid (n=24), linked, unsubstituted + 24 UDPglucose <-> 24 proton + Isoheptadecanoyllipoteichoic acid (n=24), linked, glucose substituted + 24 UDP  (cytosol)

26. Isoheptadecanoyl-lipoteichoic acid synthesis n=24 unlinked D-alanine substituted
   24 D-alanine + 24 ATP + Isoheptadecanoyllipoteichoic acid (n=24), linked, unsubstituted -> 24 AMP + 24 Water + Isoheptadecanoyllipoteichoic acid (n=24), linked, D-alanine substituted + 24 Diphosphate  (cytosol)
   Genes: SMU92_RS02950

27. isoheptadecanoyl-lipoteichoic acid synthesis (n=24), linked, N-acetylglucosamine substituted, EC 2.7.8.-
   Isoheptadecanoyllipoteichoic acid (n=24), linked, unsubstituted + 24 UDP-N-acetyl-alpha-D-glucosamine(2-) <-> 24 proton + Isoheptadecanoyllipoteichoic acid (n=24), linked, N-acetyl-D-glucosamine + 24 UDP  (cytosol)
   Genes: SMU92_RS05530

28. phosphoglucosamine mutase, EC 5.4.2.10
   D-Glucosamine 1-phosphate <-> D-Glucosamine 6-phosphate  (cytosol)
   Genes: 857113.3.1409_3.peg

29. Stearoyl-glycerol-3-phosphate O-acyltransferase
   Glycerol 3-phosphate + Stearoyl-CoA (n-C18:0CoA) -> 1-octadecanoyl-sn-glycerol 3-phosphate + Coenzyme A  (cytosol)
   Genes: WP_002268210.1 or (SMU92_RS01620 and SMU92_RS07555)

30. Stearoyl-UDP-glucosyltransferase monoglucosyl
   1,2-Diacyl-sn-glycerol (dioctadecanoyl, n-C18:0) + UDPglucose -> proton + Monoglucosyl-1,2 distearoylglycerol + UDP  (cytosol)

31. Stearoyl-UDP-glucosyltransferase diglucosyl
   Monoglucosyl-1,2 distearoylglycerol + UDPglucose -> Diglucosyl-1,2 distearoylglycerol + proton + UDP  (cytosol)

32. stearoyl-lipoteichoic acid synthesis (n=24), linked, unsubstituted, EC 2.7.8.12
   24 CDPglycerol + Diglucosyl-1,2 distearoylglycerol <-> 24 CMP + 24 proton + Stearoyllipoteichoic acid (n=24), linked, unsubstituted  (cytosol)

33. Stearoyl-lipoteichoic acsd synthesis n=24 linked glucose substituted
   Stearoyllipoteichoic acid (n=24), linked, unsubstituted + 24 UDPglucose <-> 24 proton + Stearoyllipoteichoic acid (n=24), linked, glucose substituted + 24 UDP  (cytosol)

34. Stearoyl-lipoteichoic acid synthesis n=24 unlinked D-alanine substituted
   24 D-alanine + 24 ATP + Stearoyllipoteichoic acid (n=24), linked, unsubstituted -> 24 AMP + 24 Water + 24 Diphosphate + Stearoyllipoteichoic acid (n=24), linked, D-alanine substituted  (cytosol)
   Genes: SMU92_RS02950

35. stearoyl-lipoteichoic acid synthesis (n=24), linked, N-acetylglucosamine substituted, EC 2.7.8.-
   Stearoyllipoteichoic acid (n=24), linked, unsubstituted + 24 UDP-N-acetyl-alpha-D-glucosamine(2-) <-> 24 proton + Stearoyllipoteichoic acid (n=24), linked, N-acetyl-D-glucosamine + 24 UDP  (cytosol)
   Genes: SMU92_RS05530

36. Tetradecanoyl-CoA(myristoyl)-glycerol-3-phosphate O-acyltransferase
   Glycerol 3-phosphate + Tetradecanoyl-CoA (n-C14:0CoA) <-> 1-tetradecanoyl-sn-glycerol 3-phosphate + Coenzyme A  (cytosol)
   Genes: WP_002268210.1 or (SMU92_RS07555 and SMU92_RS01620)

37. DTDP-4-Dehydrorhamnose 3, 5-Epimerase, EC 5.1.3.13
   dTDP-4-dehydro-6-deoxy-alpha-D-glucose(2-) -> dTDP-4-dehydro-6-deoxy-L-mannose(2-)  (cytosol)
   Genes: SMU92_RS02770 or WP_002283091.1

38. anteisoheptadecanoyl-lipoteichoic acid synthesis (n=24), linked, unsubstituted, EC 2.7.8.12
   24 CDPglycerol + Diglucosyl-1,2 dianteisoheptadecanoylglycerol <-> Anteisoheptadecanoyllipoteichoic acid (n=24), linked, unsubstituted + 24 CMP + 24 proton  (cytosol)

39. Anteisoheptadecanoyl-lipoteichoic acid synthesis n=24 linked glucose substituted
   Anteisoheptadecanoyllipoteichoic acid (n=24), linked, unsubstituted + 24 UDPglucose <-> Anteisoheptadecanoyllipoteichoic acid (n=24), linked, glucose substituted + 24 proton + 24 UDP  (cytosol)

40. Anteisoheptadecanoyl-lipoteichoic acid synthesis n=24 unlinked D-alanine substituted
   Anteisoheptadecanoyllipoteichoic acid (n=24), linked, unsubstituted + 24 D-alanine + 24 ATP -> Anteisoheptadecanoyllipoteichoic acid (n=24), linked, D-alanine substituted + 24 AMP + 24 Water + 24 Diphosphate  (cytosol)
   Genes: SMU92_RS02950

41. anteisoheptadecanoyl-lipoteichoic acid synthesis (n=24), linked, N-acetylglucosamine substituted, EC 2.7.8.-
   Anteisoheptadecanoyllipoteichoic acid (n=24), linked, unsubstituted + 24 UDP-N-acetyl-alpha-D-glucosamine(2-) <-> Anteisoheptadecanoyllipoteichoic acid (n=24), linked, N-acetyl-D-glucosamine + 24 proton + 24 UDP  (cytosol)
   Genes: SMU92_RS05530

42. Myristoyl-lipoteichoic acid synthesis n=24 unlinked D-alanine substituted
   24 D-alanine + 24 ATP + Myristoyllipoteichoic acid (n=24), linked, unsubstituted -> 24 AMP + 24 Water + Myristoyllipoteichoic acid (n=24), linked, D-alanine substituted + 24 Diphosphate  (cytosol)
   Genes: SMU92_RS02950

43. Palmitoyl-lipoteichoic acid synthesis n=24 unlinked D-alanine substituted
   24 D-alanine + 24 ATP + Palmitoyllipoteichoic acid (n=24), linked, unsubstituted -> 24 AMP + 24 Water + Palmitoyllipoteichoic acid (n=24), linked, D-alanine substituted + 24 Diphosphate  (cytosol)
   Genes: SMU92_RS02950

44. Anteisopentadecanoyl-lipoteichoic acid synthesis n=24 unlinked D-alanine substituted
   Anteisopentadecanoyllipoteichoic acid (n=24), linked, unsubstituted + 24 D-alanine + 24 ATP -> Anteisopentadecanoyllipoteichoic acid (n=24), linked, D-alanine substituted + 24 AMP + 24 Water + 24 Diphosphate  (cytosol)
   Genes: SMU92_RS02950

45. Isotetradecanoyl-lipoteichoic acid synthesis n=24 unlinked D-alanine substituted
   24 D-alanine + 24 ATP + Isotetradecanoyllipoteichoic acid (n=24), linked, unsubstituted -> 24 AMP + 24 Water + Isotetradecanoyllipoteichoic acid (n=24), linked, D-alanine substituted + 24 Diphosphate  (cytosol)
   Genes: SMU92_RS02950

46. Isopentadecanoyl-lipoteichoic acid synthesis n=24 unlinked D-alanine substituted
   24 D-alanine + 24 ATP + Isopentadecanoyllipoteichoic acid (n=24), linked, unsubstituted -> 24 AMP + 24 Water + Isopentadecanoyllipoteichoic acid (n=24), linked, D-alanine substituted + 24 Diphosphate  (cytosol)
   Genes: SMU92_RS02950

47. Isohexadecanoyl-lipoteichoic acid synthesis n=24 unlinked D-alanine substituted
   24 D-alanine + 24 ATP + Isohexadecanoyllipoteichoic acid (n=24), linked, unsubstituted -> 24 AMP + 24 Water + Isohexadecanoyllipoteichoic acid (n=24), linked, D-alanine substituted + 24 Diphosphate  (cytosol)
   Genes: SMU92_RS02950

48. myristoyl-lipoteichoic acid synthesis (n=24), linked, N-acetylglucosamine substituted, EC 2.7.8.-
   Myristoyllipoteichoic acid (n=24), linked, unsubstituted + 24 UDP-N-acetyl-alpha-D-glucosamine(2-) <-> 24 proton + Myristoyllipoteichoic acid (n=24), linked, N-acetyl-D-glucosamine + 24 UDP  (cytosol)
   Genes: SMU92_RS05530

49. palmitoyl-lipoteichoic acid synthesis (n=24), linked, N-acetylglucosamine substituted, EC 2.7.8.-
   Palmitoyllipoteichoic acid (n=24), linked, unsubstituted + 24 UDP-N-acetyl-alpha-D-glucosamine(2-) <-> 24 proton + Palmitoyllipoteichoic acid (n=24), linked, N-acetyl-D-glucosamine + 24 UDP  (cytosol)
   Genes: SMU92_RS05530

50. anteisopentadecanoyl-lipoteichoic acid synthesis (n=24), linked, N-acetylglucosamine substituted, EC 2.7.8.-
   Anteisopentadecanoyllipoteichoic acid (n=24), linked, unsubstituted + 24 UDP-N-acetyl-alpha-D-glucosamine(2-) <-> Anteisopentadecanoyllipoteichoic acid (n=24), linked, N-acetyl-D-glucosamine + 24 proton + 24 UDP  (cytosol)
   Genes: SMU92_RS05530

51. isotetradecanoyl-lipoteichoic acid synthesis (n=24), linked, N-acetylglucosamine substituted, EC 2.7.8.-
   Isotetradecanoyllipoteichoic acid (n=24), linked, unsubstituted + 24 UDP-N-acetyl-alpha-D-glucosamine(2-) <-> 24 proton + Isotetradecanoyllipoteichoic acid (n=24), linked, N-acetyl-D-glucosamine + 24 UDP  (cytosol)
   Genes: SMU92_RS05530

52. isopentadecanoyl-lipoteichoic acid synthesis (n=24), linked, N-acetylglucosamine substituted, EC 2.7.8.-
   Isopentadecanoyllipoteichoic acid (n=24), linked, unsubstituted + 24 UDP-N-acetyl-alpha-D-glucosamine(2-) <-> 24 proton + Isopentadecanoyllipoteichoic acid (n=24), linked, N-acetyl-D-glucosamine + 24 UDP  (cytosol)
   Genes: SMU92_RS05530

53. isohexadecanoyl-lipoteichoic acid synthesis (n=24), linked, N-acetylglucosamine substituted, EC 2.7.8.-
   Isohexadecanoyllipoteichoic acid (n=24), linked, unsubstituted + 24 UDP-N-acetyl-alpha-D-glucosamine(2-) <-> 24 proton + Isohexadecanoyllipoteichoic acid (n=24), linked, N-acetyl-D-glucosamine + 24 UDP  (cytosol)
   Genes: SMU92_RS05530

54. UDP-N-acetylenolpyruvoylglucosamine reductase, EC 1.1.1.158
   proton + Nicotinamide adenine dinucleotide phosphate - reduced + UDP-N-acetyl-3-O-(1-carboxyvinyl)-D-glucosamine -> Nicotinamide adenine dinucleotide phosphate + UDP-N-acetylmuramate  (cytosol)
   Genes: murB or SMU92_RS05765

55. UDP-N-acetylmuramoyl-L-alanine synthetase, EC 6.3.2.8
   L-alanine + ATP + UDP-N-acetylmuramate -> ADP + proton + hydrogenphosphate + UDP-N-acetylmuramoyl-L-alanine  (cytosol)
   Genes: SMU92_RS08490

56. UDP-N-acetylmuramoyl-L-alanyl-D-glutamate synthetase, EC 6.3.2.9
   ATP + D-Glutamate + UDP-N-acetylmuramoyl-L-alanine -> ADP + proton + hydrogenphosphate + UDP-N-acetylmuramoyl-L-alanyl-D-glutamate  (cytosol)
   Genes: SMU92_RS03970 or WP_002277622.1

57. UDP-N-acetylmuramoyl-L-alanyl-D-glutamate:L-lysine ligase
   ATP + L-lysine + UDP-N-acetylmuramoyl-L-alanyl-D-glutamate <-> ADP + proton + hydrogenphosphate + UDP-N-acetylmuramoyl-L-alanyl-alpha-D-glutamyl-L-lysine  (cytosol)
   Genes: SMU92_RS02235 or I6L88_RS07430

58. UDP-N-acetylmuramoyl-L-alanyl-D-glutamyl-meso-2,6-diaminopimelate synthetase, EC 6.3.2.13
   meso-2,6-Diaminoheptanedioate + ATP + UDP-N-acetylmuramoyl-L-alanyl-D-glutamate -> ADP + proton + hydrogenphosphate + UDP-N-acetylmuramoyl-L-alanyl-D-gamma-glutamyl-meso-2,6-diaminopimelate  (cytosol)

59. UDP-N-acetylmuramoyl-L-alanyl-D-glutamyl-meso-2,6-diaminopimeloyl-D-alanyl-D-alanine synthetase, EC 6.3.2.15
   D-Alanyl-D-alanine + ATP + UDP-N-acetylmuramoyl-L-alanyl-D-gamma-glutamyl-meso-2,6-diaminopimelate -> ADP + proton + hydrogenphosphate + UDP-N-acetylmuramoyl-L-alanyl-D-glutamyl-meso-2,6-diaminopimeloyl-D-alanyl-D-alanine  (cytosol)

60. Undecaprenyl diphosphate synthase, EC 2.5.1.31
   Farnesyl diphosphate + 8 Isopentenyl diphosphate -> 8 Diphosphate + Undecaprenyl diphosphate  (cytosol)
   Genes: SMU92_RS02040

61. URFGTT, EC 2.1.1.-
   2-Octaprenyl-6-methoxy-1,4-benzoquinone + S-Adenosyl-L-methionine -> 2-Octaprenyl-3-methyl-6-methoxy-1,4-benzoquinone + S-Adenosyl-L-homocysteine + proton  (cytosol)
   Genes: 857113.3.699_13.peg

Genes: SMU92_RS05530, SMU92_RS02965, SMU92_RS02955, dltC, SMU92_RS02950, SMU92_RS02960, SMU92_RS02235, I6L88_RS07430, WP_002277953.1, SMU92_RS04975, SMU92_RS07235, WP_002266375.1, 857113.3.1808_5_4.peg, SMU92_RS02455, WP_002268210.1, SMU92_RS01620, SMU92_RS07555, SMU92_RS03595, SMU92_RS07125, SMU92_RS06380, 857113.3.1409_3.peg, SMU92_RS02770, WP_002283091.1, WP_002266313.1, SMU92_RS03975, SMU92_RS03970, WP_002277622.1, SMU92_RS08490, murB, SMU92_RS05765, WP_002283000.1, SMU92_RS05540, SMU92_RS02040, 857113.3.699_13.peg

Subsystem: Cell wall biosynthesis